One subsystem of Path2Models BMID000000140648, a genome-scale metabolic model of Rickettsia amblyommii (strain GAT-30V): 8 reactions and 2 genes.
The model assigns no subsystems; reactions are grouped by the KEGG pathway of their KEGG reaction, so a group may be only a fragment of its pathway. Arrows are two-way because the pipeline did not curate directions.

1. L-Valine:pyruvate aminotransferase, EC 2.6.1.66
   3-methyl-2-oxobutanoate + L-alanine zwitterion <-> L-valine zwitterion + pyruvate  (intracellular)
   Genes: MCE_03855

2. L-Valine:2-oxoglutarate aminotransferase, EC 2.6.1.42, 2.6.1.6
   3-methyl-2-oxobutanoate + L-glutamate <-> L-valine zwitterion + 2-oxoglutarate  (intracellular)
   Genes: MCE_03855

3. L-Isoleucine:2-oxoglutarate aminotransferase, EC 2.6.1.42, 2.6.1.67
   2-oxoglutarate + L-isoleucine zwitterion <-> (S)-3-methyl-2-oxovalerate + L-glutamate  (intracellular)
   Genes: MCE_03855

4. L-Isoleucine:NAD+ oxidoreductase(deaminating), EC 1.4.1.9
   H2O + L-isoleucine zwitterion + NAD(+) <-> H(+) + NADH(2-) + NH4(+) + (S)-3-methyl-2-oxovalerate  (intracellular)
   Genes: MCE_03855

5. L-leucine:NAD+ oxidoreductase (deaminating), EC 1.4.1.9
   H(+) + NADH(2-) + NH4(+) + 4-methyl-2-oxopentanoate <-> L-leucine zwitterion + H2O + NAD(+)  (intracellular)
   Genes: MCE_03855

6. L-Leucine:2-oxoglutarate aminotransferase, EC 2.6.1.42, 2.6.1.6, 2.6.1.67
   4-methyl-2-oxopentanoate + L-glutamate <-> L-leucine zwitterion + 2-oxoglutarate  (intracellular)
   Genes: MCE_03855

7. L-Valine:NAD+ oxidoreductase(deaminating), EC 1.4.1.23, 1.4.1.9
   H(+) + NADH(2-) + NH4(+) + 3-methyl-2-oxobutanoate <-> L-valine zwitterion + H2O + NAD(+)  (intracellular)
   Genes: MCE_03855

8. L-threonine ammonia-lyase (2-oxobutanoate-forming), EC 4.3.1.19
   NH4(+) + 2-oxobutanoate <-> L-threonine zwitterion  (intracellular)
   Genes: MCE_04060

Subsystem: Valine, leucine and isoleucine biosynthesis